m9-EX_glc__D_e10.0-EX_gly_e3.33Context_Model (extrevaro/e-merlin): Tyrosine, Tryptophan, and Phenylalanine Metabolism
Organism: Escherichia coli str. K-12 substr. MG1655
21 reactions and 22 genes.
The model file names no subsystems; reactions are grouped by the subsystem or pathway that their identifiers have in BiGG, VMH, KEGG or MetaCyc, so a group may be only a fragment of its pathway.

1. 3-deoxy-D-arabino-heptulosonate 7-phosphate synthetase (DDPA), EC 2.5.1.54
   D-Erythrose 4-phosphate + H2O + Phosphoenolpyruvate -> 2-Dehydro-3-deoxy-D-arabino-heptonate 7-phosphate + Phosphate  (cytosol)
   Genes: aroG or aroH or aroF

2. 3-dehydroquinate synthase (DHQS), EC 4.2.3.4
   2-Dehydro-3-deoxy-D-arabino-heptonate 7-phosphate -> 3-Dehydroquinate + Phosphate  (cytosol)
   Genes: aroB

3. 3-dehydroquinate dehydratase, irreversible (DHQTi), EC 4.2.1.10
   3-Dehydroquinate -> 3-Dehydroshikimate + H2O  (cytosol)
   Genes: aroD

4. Shikimate dehydrogenase (SHK3Dr), EC 1.1.1.25, 1.1.1.282
   3-Dehydroshikimate + H+ + Nicotinamide adenine dinucleotide phosphate - reduced <-> Nicotinamide adenine dinucleotide phosphate + Shikimate  (cytosol)
   Genes: ydiB or aroE

5. Shikimate kinase (SHKK), EC 2.7.1.71
   ATP C10H12N5O13P3 + Shikimate -> ADP C10H12N5O10P2 + H+ + Shikimate 5-phosphate  (cytosol)
   Genes: aroL or aroK

6. 3-phosphoshikimate 1-carboxyvinyltransferase (PSCVT), EC 2.5.1.19
   Phosphoenolpyruvate + Shikimate 5-phosphate <-> 5-O-(1-Carboxyvinyl)-3-phosphoshikimate + Phosphate  (cytosol)
   Genes: aroA

7. Chorismate synthase (CHORS), EC 4.2.3.5
   5-O-(1-Carboxyvinyl)-3-phosphoshikimate -> Chorismate + Phosphate  (cytosol)
   Genes: aroC

8. Anthranilate synthase (ANS), EC 4.1.3.27
   Chorismate + L-Glutamine -> Anthranilate + L-Glutamate + H+ + Pyruvate  (cytosol)
   Genes: trpD and trpE

9. Anthranilate phosphoribosyltransferase (ANPRT), EC 2.4.2.18
   Anthranilate + 5-Phospho-alpha-D-ribose 1-diphosphate -> Diphosphate + N-(5-Phospho-D-ribosyl)anthranilate  (cytosol)
   Genes: trpD

10. Phosphoribosylanthranilate isomerase (irreversible) (PRAIi), EC 5.3.1.24
   N-(5-Phospho-D-ribosyl)anthranilate -> 1-(2-Carboxyphenylamino)-1-deoxy-D-ribulose 5-phosphate  (cytosol)
   Genes: trpC

11. Indole-3-glycerol-phosphate synthase (IGPS), EC 4.1.1.48
   1-(2-Carboxyphenylamino)-1-deoxy-D-ribulose 5-phosphate + H+ -> C'-(3-Indolyl)-glycerol 3-phosphate + CO2 + H2O  (cytosol)
   Genes: trpC

12. Tryptophan synthase (indoleglycerol phosphate) (TRPS1), EC 4.2.1.20
   C'-(3-Indolyl)-glycerol 3-phosphate + L-Serine -> Glyceraldehyde 3-phosphate + H2O + L-Tryptophan  (cytosol)
   Genes: trpA and trpB

13. Tryptophanase (L-tryptophan) (TRPAS2), EC 4.1.99.1
   H2O + L-Tryptophan <-> Indole + Ammonium + Pyruvate  (cytosol)
   Genes: tnaA

14. Tryptophan synthase (indole) (TRPS2), EC 4.2.1.122, 4.2.1.20
   Indole + L-Serine -> H2O + L-Tryptophan  (cytosol)
   Genes: trpA and trpB

15. Tryptophan synthase (indoleglycerol phosphate) (TRPS3), EC 4.1.2.8, 4.2.1.20
   C'-(3-Indolyl)-glycerol 3-phosphate -> Glyceraldehyde 3-phosphate + Indole  (cytosol)
   Genes: trpA and trpB

16. Phenylalanine transaminase (PHETA1), EC 2.6.1.1, 2.6.1.5, 2.6.1.57
   2-Oxoglutarate + L-Phenylalanine <-> L-Glutamate + Phenylpyruvate  (cytosol)
   Genes: aspC or ilvE or tyrB

17. Tyrosine transaminase (TYRTA), EC 2.6.1.1, 2.6.1.5, 2.6.1.57
   2-Oxoglutarate + L-Tyrosine <-> 3-(4-Hydroxyphenyl)pyruvate + L-Glutamate  (cytosol)
   Genes: aspC or tyrB

18. Chorismate mutase (CHORM), EC 5.4.99.5
   Chorismate -> Prephenate  (cytosol)
   Genes: pheA or tyrA

19. Prephenate dehydrogenase (PPND), EC 1.3.1.12
   Nicotinamide adenine dinucleotide + Prephenate -> 3-(4-Hydroxyphenyl)pyruvate + CO2 + Nicotinamide adenine dinucleotide - reduced  (cytosol)
   Genes: tyrA

20. Prephenate dehydratase (PPNDH), EC 4.2.1.51, 4.2.1.91
   H+ + Prephenate -> CO2 + H2O + Phenylpyruvate  (cytosol)
   Genes: pheA

21. Quinate dehydrogenase (QUINDH), EC 1.1.1.24, 1.1.1.282
   Nicotinamide adenine dinucleotide + Quinate <-> 3-Dehydroquinate + 2 H+ + Nicotinamide adenine dinucleotide - reduced  (cytosol)
   Genes: ydiB